One subsystem of blankName (saracardoso/Metabolic_Models), a genome-scale metabolic model of Homo sapiens: 21 reactions and 14 genes.

- (13Z)-docosenoyl-CoA + FAD -> FADH2 + trans,cis-2,13-docosadienoyl-CoA in the mitochondria. MAR03218 (EC 1.3.8.7, 1.3.8.8, 1.3.8.9, 1.3.99.-), encoded by ACADVL or ACADL or ACADM or ACAD9.
- H2O + trans,cis-2,13-docosadienoyl-CoA -> 3(S)-hydroxy-13-cis-docosenoyl-CoA in the mitochondria. MAR03219 (EC 4.2.1.17), encoded by HADHA and EHHADH and ECHS1.
- 3(S)-hydroxy-13-cis-docosenoyl-CoA + NAD+ -> 3-oxo-13cis-docosenoyl-CoA + H+ + NADH in the mitochondria. MAR03220 (EC 1.1.1.35, 1.1.1.211), encoded by HSD17B10 and HADHA and HADH.
- 3-oxo-13cis-docosenoyl-CoA + CoA -> (11Z)-eicosenoyl-CoA + acetyl-CoA in the mitochondria. MAR03221 (EC 2.3.1.16, 1.1.1.211), encoded by HADHA and HADHB and ACAA2.
- (11Z)-eicosenoyl-CoA + FAD -> FADH2 + trans,cis-2,11-eicosadienoyl-CoA in the mitochondria. MAR03222 (EC 1.3.8.7, 1.3.8.8, 1.3.8.9, 1.3.99.-), encoded by ACADVL or ACADL or ACADM or ACAD9.
- H2O + trans,cis-2,11-eicosadienoyl-CoA -> 3(S)-hydroxy-11-cis-eicosenoyl-CoA in the mitochondria. MAR03223 (EC 4.2.1.17), encoded by HADHA and EHHADH and ECHS1.
- 3(S)-hydroxy-11-cis-eicosenoyl-CoA + NAD+ -> 3-oxo-11-cis-eicosenoyl-CoA + H+ + NADH in the mitochondria. MAR03224 (EC 1.1.1.35, 1.1.1.211), encoded by HSD17B10 and HADHA and HADH.
- 3-oxo-11-cis-eicosenoyl-CoA + CoA -> acetyl-CoA + oleoyl-CoA in the mitochondria. MAR03225 (EC 2.3.1.16, 1.1.1.211), encoded by HADHA and HADHB and ACAA2.
- FAD + oleoyl-CoA -> FADH2 + trans,cis-octadeca-2,9-dienoyl-CoA in the mitochondria. MAR03226 (EC 1.3.8.7, 1.3.8.8, 1.3.8.9, 1.3.99.-), encoded by ACADVL or ACADL or ACADM or ACAD9.
- H2O + trans,cis-octadeca-2,9-dienoyl-CoA -> (S)-3-hydroxyoleyleoyl-CoA in the mitochondria. MAR03227 (EC 4.2.1.17), encoded by HADHA and EHHADH and ECHS1.
- (S)-3-hydroxyoleyleoyl-CoA + NAD+ -> 3-oxooleoyl-CoA + H+ + NADH in the mitochondria. MAR03228 (EC 1.1.1.35, 1.1.1.211), encoded by HSD17B10 and HADHA and HADH.
- 3-oxooleoyl-CoA + CoA -> 7-hexadecenoyl-CoA + acetyl-CoA in the mitochondria. MAR03229 (EC 2.3.1.16, 1.1.1.211), encoded by HADHA and HADHB and ACAA2. Closed in the default model.
- 7-hexadecenoyl-CoA + FAD -> FADH2 + trans,cis-hexadeca-2,7-dienoyl-CoA in the mitochondria. MAR03230 (EC 1.3.8.7, 1.3.8.8, 1.3.8.9, 1.3.99.-), encoded by ACADVL or ACADL or ACADM or ACAD9. PMID 1047780, 8973539, 11135616.
- H2O + trans,cis-hexadeca-2,7-dienoyl-CoA -> (S)-3-hydroxy-7-hexadecenoyl-CoA in the mitochondria. MAR03231 (EC 4.2.1.17), encoded by HADHA and EHHADH and ECHS1. PMID 9920399, 10407780, 9568246, 7923814.
- (S)-3-hydroxy-7-hexadecenoyl-CoA + NAD+ -> 3-oxo-7-hexadecenoyl-CoA + H+ + NADH in the mitochondria. MAR03232 (EC 1.1.1.35, 1.1.1.211), encoded by HSD17B10 and HADHA and HADH. PMID 7923814, 8319713, 11427448, 9920399.
- 3-oxo-7-hexadecenoyl-CoA + CoA -> 5-tetradecenoyl-CoA + acetyl-CoA in the mitochondria. MAR03233 (EC 2.3.1.16, 1.1.1.211), encoded by HADHA and HADHB and ACAA2. PMID 7923814, 9920399, 9568246.
- 5-tetradecenoyl-CoA + FAD -> FADH2 + trans,cis-myristo-2,5-dienoyl-CoA in the mitochondria. MAR03234 (EC 1.3.8.7, 1.3.8.8, 1.3.8.9, 1.3.99.-), encoded by ACADVL or ACADL or ACADM or ACAD9. PMID 1047780, 8973539, 11135616.
- H2O + trans,cis-myristo-2,5-dienoyl-CoA -> cis-(3S)-hydroxytetradec-5-enoyl-CoA in the mitochondria. MAR03235 (EC 4.2.1.17), encoded by HADHA and EHHADH and ECHS1. PMID 9568246, 7923814, 9920399, 10407780.
- cis-(3S)-hydroxytetradec-5-enoyl-CoA + NAD+ -> 3-oxomyrist-5-enoyl-CoA + H+ + NADH in the mitochondria. MAR03236 (EC 1.1.1.35, 1.1.1.211), encoded by HSD17B10 and HADHA and HADH. PMID 8319713, 11427448, 9920399, 7923814.
- 3-oxomyrist-5-enoyl-CoA + CoA -> (3Z)-dodecenoyl-CoA + acetyl-CoA in the mitochondria. MAR03237 (EC 2.3.1.16, 1.1.1.211), encoded by HADHA and HADHB and ACAA2. PMID 9920399, 9568246, 7923814.
- (2E)-dodecenoyl-CoA <-> (3Z)-dodecenoyl-CoA in the mitochondria. MAR03239 (EC 5.3.3.8, 5.3.3.-), encoded by ECH1 or ECI1 or ECI2. PMID 8486162.

Genes: ACADVL, ACADL, ACADM, ACAD9, HADHA, EHHADH, ECHS1, HSD17B10, HADH, HADHB, ACAA2, ECH1, ECI1, ECI2

Subsystem: Beta oxidation of unsaturated fatty acids (n-9) (mitochondrial)